One subsystem of iECO111_1330 (pascalaldo/bigg_models_data), a genome-scale metabolic model of an organism or community that the file does not name: 126 reactions and 73 genes.

- silver [cytosol] + H+ [extracellular space] => H+ [cytosol] + silver [extracellular space]. silver transport out via proton antiport, encoded by ECO111_0599 and ECO111_0600 and ECO111_0601 and ECO111_0602.
- FADH2 + 2 Aerobactin => 2 Fe2+ + FAD + 2 H+ + 2 aerobactin minus Fe3 in the cytosol. aerobactin reductase, no gene assigned.
- H+ [periplasm] + aerobactin minus Fe3 [cytosol] => aerobactin minus Fe3 [periplasm] + H+ [cytosol]. aerobactin secretion (to periplasm), no gene assigned.
- H+ [periplasm] + Fe2+ [cytosol] => Fe2+ [periplasm] + H+ [cytosol]. iron (Fe+2) transport out via proton antiport (periplasm), encoded by ECO111_4738.
- ATP [cytosol] + Fe2+ [periplasm] + H2O [cytosol] => Fe2+ [cytosol] + Phosphate [cytosol] + H+ [cytosol] + ADP [cytosol]. iron (II) transport via ABC system (periplasm), encoded by ECO111_4218.
- Fe2+ [periplasm] + H+ [periplasm] => H+ [cytosol] + Fe2+ [cytosol]. iron (II) transport in via proton symport (periplasm), encoded by ECO111_3128.
- Fe2+ [periplasm] => Fe2+ [cytosol]. iron (+2) transport in via permease (no H+), encoded by ECO111_3863.
- 4 Fe2+ + 4 H+ + O2 => 4 Fe3+ + 2 H2O in the periplasm. ferroxidase (EC 1.16.3.1), encoded by ECO111_0124.
- ATP [cytosol] + Fe3+ [periplasm] + H2O [cytosol] => Phosphate [cytosol] + H+ [cytosol] + Fe3+ [cytosol] + ADP [cytosol]. iron (III) transport via ABC system (periplasm to cytoplasm) (EC 3.6.3.30), no gene assigned.
- 2 Aerobactin + Reduced FMN => 2 Fe2+ + FMN + 2 H+ + 2 aerobactin minus Fe3 in the cytosol. aerobactin reductase, no gene assigned.
- Reduced riboflavin + 2 Aerobactin => 2 Fe2+ + Riboflavin + 2 H+ + 2 aerobactin minus Fe3 in the cytosol. aerobactin reductase, no gene assigned.
- Fe3+ + aerobactin minus Fe3 => Aerobactin in the extracellular space. aerobactin Fe-loading reaction (spontaneous), spontaneous (no gene).
- H+ [periplasm] + Calcium [cytosol] => H+ [cytosol] + Calcium [periplasm]. calcium (Ca+2) transport out via proton antiport (periplasm), encoded by ECO111_1548.
- Sodium [periplasm] + Calcium [cytosol] <=> Calcium [periplasm] + Sodium [cytosol]. calcium / sodium antiporter (1:1), encoded by ECO111_4021.
- H+ [cytosol] + 2 Chloride [periplasm] => H+ [periplasm] + 2 Chloride [cytosol]. chloride transport out via proton antiport (2:1) (periplasm), encoded by ECO111_0157 or ECO111_2060.
- FADH2 + 2 coprogen => 2 Fe2+ + FAD + 2 H+ + 2 coprogen unloaded (no Fe(III)) in the cytosol. coprogen(Fe(III)) reductase, no gene assigned.
- H+ [periplasm] + coprogen unloaded (no Fe(III)) [cytosol] => H+ [cytosol] + coprogen unloaded (no Fe(III)) [periplasm]. coprogen unloaded secretion, no gene assigned.
- coprogen unloaded (no Fe(III)) [periplasm] + H+ [periplasm] => coprogen unloaded (no Fe(III)) [extracellular space] + H+ [cytosol]. coprogen unloaded secretion (extracellular), no gene assigned.
- Fe3+ + coprogen unloaded (no Fe(III)) => coprogen in the extracellular space. coprogen Fe-loading reaction (spontaneaous), spontaneous (no gene).
- Reduced FMN + 2 coprogen => 2 Fe2+ + FMN + 2 H+ + 2 coprogen unloaded (no Fe(III)) in the cytosol. coprogen(Fe(III)) reductase, no gene assigned.
- Reduced riboflavin + 2 coprogen => 2 Fe2+ + Riboflavin + 2 H+ + 2 coprogen unloaded (no Fe(III)) in the cytosol. coprogen(Fe(III)) reductase, no gene assigned.
- ATP [cytosol] + H2O [cytosol] + Cu+ [cytosol] => Phosphate [cytosol] + H+ [cytosol] + ADP [cytosol] + Cu+ [periplasm]. Copper (Cu +1) ABC transporter (periplasm) (EC 3.6.3.54), encoded by ECO111_0519.
- 4 H+ + O2 + 4 Cu+ => 2 H2O + 4 Cu2+ in the periplasm. Cuprous Oxidase (Cu+1) (EC 1.16.3), encoded by ECO111_0124.
- Cu2+ [periplasm] => Cu2+ [cytosol]. copper transport in via permease (no H+), encoded by ECO111_3863.
- ATP [cytosol] + H2O [cytosol] + Cu2+ [cytosol] => Phosphate [cytosol] + ADP [cytosol] + H+ [cytosol] + Cu2+ [periplasm]. Copper (Cu+2) ABC transporter (periplasm) (EC 3.6.3, 3.6.3.4), encoded by ECO111_4277.
- Hydrogen cyanide + Thiosulfate => H+ + Sulfite + Thiocyanate in the periplasm. Cyanide sulfurtransferase (periplasmic) (EC 2.8.1.1), encoded by ECO111_1691.
- O2 + Reduced FMN + Isethionic acid => H2O + Glycolaldehyde + Sulfite + FMN + H+ in the cytosol. FMNH2-dependent monooxygenase (EC 1.14.14.5), encoded by ECO111_1003.
- methanesulfonate + O2 + Reduced FMN => H2O + Formaldehyde + Sulfite + FMN + H+ in the cytosol. FMNH2-dependent monooxygenase (methanesulfonate) (EC 1.14.14.34, 1.14.14.5, 1.14.14.), encoded by ECO111_1003.
- ethanesulfonate + O2 + Reduced FMN => FMN + Acetaldehyde + Sulfite + H2O + H+ in the cytosol. FMNH2-dependent monooxygenase (ethanesulfonate), encoded by ECO111_1003.
- O2 + Reduced FMN + butanesulfonate => FMN + Butanal + Sulfite + H2O + H+ in the cytosol. FMNH2-dependent monooxygenase (butanesulfonate) (EC 1.14.14.5), encoded by ECO111_1003.
- O2 + Reduced FMN + sulfoacetate => FMN + Glyoxylate + Sulfite + H2O + H+ in the cytosol. FMNH2-dependent monooxygenase (sulfoacetate), encoded by ECO111_1003.
- H2O [cytosol] + ATP [cytosol] + ferric 2,3-dihydroxybenzoylserine [periplasm] => ferric 2,3-dihydroxybenzoylserine [cytosol] + Phosphate [cytosol] + H+ [cytosol] + ADP [cytosol]. ferric 2,3-dihydroxybenzoylserine transport via ABC system (periplasm), encoded by ECO111_0622 and ECO111_0618 and ECO111_0620 and ECO111_0619.
- ferric 2,3-dihydroxybenzoylserine => Fe3+ + 2,3-dihydroxybenzoylserine in the cytosol. release of Fe(III) from ferric 2,3-dihydroxybenzoylserine, no gene assigned.
- ATP [cytosol] + H2O [cytosol] + Fe(III)hydroxamate [periplasm] => Fe(III)hydroxamate [cytosol] + Phosphate [cytosol] + H+ [cytosol] + ADP [cytosol]. ferric-dicitrate transport via ABC system (periplasm), encoded by ECO111_0155 and ECO111_0153 and ECO111_0154.
- 2 Fe(III)hydroxamate + FADH2 => 2 Fe(III)hydoxamate, unloaded + 2 Fe2+ + FAD + 2 H+ in the cytosol. Fe(III)hydroxamate reductase, no gene assigned.
- H+ [periplasm] + Fe(III)hydoxamate, unloaded [cytosol] => Fe(III)hydoxamate, unloaded [periplasm] + H+ [cytosol]. Fe(III)hydroxamate unloaded secretion, no gene assigned.
- Fe(III)hydoxamate, unloaded [periplasm] + H+ [periplasm] => H+ [cytosol] + Fe(III)hydoxamate, unloaded [extracellular space]. Fe(III)hydroxamate unloaded secretion (extracellular), no gene assigned.
- Fe(III)hydoxamate, unloaded + Fe3+ => Fe(III)hydroxamate in the extracellular space. Fe(III) hydroxamate Fe-loading reaction (spontaneaous), spontaneous (no gene).
- 2 Fe(III)hydroxamate + Reduced FMN => 2 Fe(III)hydoxamate, unloaded + 2 Fe2+ + FMN + 2 H+ in the cytosol. Fe(III)hydroxamate reductase, no gene assigned.
- 2 Fe(III)hydroxamate + Reduced riboflavin => 2 Fe(III)hydoxamate, unloaded + 2 Fe2+ + Riboflavin + 2 H+ in the cytosol. Fe(III)hydroxamate reductase, no gene assigned.
- ATP [cytosol] + H2O [cytosol] + Ferrichrome [periplasm] => Ferrichrome [cytosol] + H+ [cytosol] + Phosphate [cytosol] + ADP [cytosol]. ferrichrome transport via ABC system (periplasm) (EC 3.6.3.34), encoded by ECO111_0155 and ECO111_0153 and ECO111_0154.
- 2 Ferrichrome + FADH2 => 2 Fe2+ + FAD + 2 H+ + 2 Ferrichrome minus Fe(III) in the cytosol. Ferrichrome reductase, no gene assigned.
- H+ [periplasm] + Ferrichrome minus Fe(III) [cytosol] => Ferrichrome minus Fe(III) [periplasm] + H+ [cytosol]. ferrichrome (minus Fe) secretion (to periplasm), no gene assigned.
- H+ [periplasm] + Ferrichrome minus Fe(III) [periplasm] => Ferrichrome minus Fe(III) [extracellular space] + H+ [cytosol]. ferrichrome (minus Fe) secretion (to extracellular), no gene assigned.
- Ferrichrome minus Fe(III) + Fe3+ => Ferrichrome in the extracellular space. ferrichrome Fe(III)-loading reaction (spontaneous), spontaneous (no gene).
- 2 Ferrichrome + Reduced FMN => 2 Fe2+ + 2 Ferrichrome minus Fe(III) + FMN + 2 H+ in the cytosol. Ferrichrome reductase, no gene assigned.
- 2 Ferrichrome + Reduced riboflavin => 2 Fe2+ + Riboflavin + 2 Ferrichrome minus Fe(III) + 2 H+ in the cytosol. Ferrichrome reductase, no gene assigned.
- ATP [cytosol] + Fe-enterobactin [periplasm] + H2O [cytosol] => Phosphate [cytosol] + Fe-enterobactin [cytosol] + H+ [cytosol] + ADP [cytosol]. Fe-enterobactin transport via ABC system (periplasm) (EC 3.6.3.34), encoded by ECO111_0622 and ECO111_0618 and ECO111_0620 and ECO111_0619.
- 3 H2O + Fe-enterobactin => 3 H+ + 3 2,3-dihydroxybenzoylserine + Fe3+ in the cytosol. Enterochelin Esterase (Fe containing), encoded by ECO111_0614.
- FADH2 + 2 Fe-enterobactin => 2 Enterochelin + 2 Fe2+ + FAD + 2 H+ in the cytosol. Fe-enterobactin reduction (Fe(III)-unloading), no gene assigned.
- Enterochelin + 3 H2O => 3 H+ + 3 2,3-dihydroxybenzoylserine in the cytosol. Enterochelin Esterase (EC 3.1.1), encoded by ECO111_0614.
- Enterochelin + UDPglucose => UDP + H+ + Enterobactin monoglycosylated in the cytosol. Glycosyl transferase, encoded by ECO111_1272.
- UDPglucose + Enterobactin monoglycosylated => Salmochelin-S4 + UDP + H+ in the cytosol. Glycosyl transferase, encoded by ECO111_1272.
- H2O + Enterochelin => 2-3-dihydroxybenzoylserine trimer in the cytosol. enterobactin hydrolase, encoded by iroD or ECO111_0614.
- 2 Fe-enterobactin + Reduced FMN => 2 Enterochelin + 2 Fe2+ + FMN + 2 H+ in the cytosol. Fe-enterobactin reduction (Fe(III)-unloading), no gene assigned.
- 2 Fe-enterobactin + Reduced riboflavin => 2 Enterochelin + 2 Fe2+ + Riboflavin + 2 H+ in the cytosol. Fe-enterobactin reduction (Fe(III)-unloading), no gene assigned.
- H+ [periplasm] + Enterochelin [periplasm] => Enterochelin [extracellular space] + H+ [cytosol]. enterochelin transport (secretion periplasm), encoded by ECO111_3858.
- Fe3+ + Enterochelin => Fe-enterobactin in the extracellular space. enterobactin Fe(III) binding (spontaneous), spontaneous (no gene).
- ATP [cytosol] + H2O [cytosol] + ferroxamine [periplasm] => Phosphate [cytosol] + ferroxamine [cytosol] + H+ [cytosol] + ADP [cytosol]. ferroxamine transport via ABC system (periplasm), encoded by ECO111_0155 and ECO111_0153 and ECO111_0154.
- 2 ferroxamine + FADH2 => 2 Fe2+ + FAD + 2 ferroxamine minus Fe(3) + 2 H+ in the cytosol. ferroxamine reductase, encoded by ECO111_5228.
- H+ [periplasm] + ferroxamine minus Fe(3) [cytosol] => H+ [cytosol] + ferroxamine minus Fe(3) [periplasm]. ferroxamine (minus Fe3) secretion (to periplasm), no gene assigned.
- H+ [periplasm] + ferroxamine minus Fe(3) [periplasm] => ferroxamine minus Fe(3) [extracellular space] + H+ [cytosol]. ferroxamine (minus Fe3) secretion (to extracellular), no gene assigned.
- ferroxamine minus Fe(3) + Fe3+ => ferroxamine in the extracellular space. ferroxamine Fe3-loading reaction (spontaneous), spontaneous (no gene).
- 2 ferroxamine + Reduced FMN => 2 Fe2+ + 2 ferroxamine minus Fe(3) + FMN + 2 H+ in the cytosol. ferroxamine reductase, encoded by ECO111_5228.
- 2 ferroxamine + Reduced riboflavin => 2 Fe2+ + Riboflavin + 2 ferroxamine minus Fe(3) + 2 H+ in the cytosol. ferroxamine reductase, encoded by ECO111_5228.
- Hydrogen sulfide + 2 O2 => 2 H+ + Sulfate in the cytosol. Hydrogen sulfide oxidation, no gene assigned.
- ATP [cytosol] + Hg2+ [cytosol] + H2O [cytosol] => Phosphate [cytosol] + Hg2+ [periplasm] + H+ [cytosol] + ADP [cytosol]. Mercury (Hg+2) ABC transporter (periplasm), encoded by ECO111_4277.
- H+ [periplasm] + Hg2+ [cytosol] => H+ [cytosol] + Hg2+ [periplasm]. mercury (Hg+2) transport out via proton antiport (periplasm), encoded by ECO111_4738.
- 2 H+ [cytosol] + magnesium [periplasm] <=> 2 H+ [periplasm] + magnesium [cytosol]. magnesium (Mg+2) transport in/out via proton antiport (periplasm), no gene assigned.
- magnesium [periplasm] => magnesium [cytosol]. magnesium (+2) transport in via diffusion, encoded by ECO111_4641.
- ATP [cytosol] + H2O [cytosol] + magnesium [periplasm] => H+ [cytosol] + magnesium [cytosol] + Phosphate [cytosol] + ADP [cytosol]. Magnesium (Mg+2) ABC transporter (ubtake, periplasm) (EC 3.6.3.2), encoded by ECO111_5127.
- H2O [cytosol] + ATP [cytosol] + Molybdate [periplasm] => Molybdate [cytosol] + Phosphate [cytosol] + H+ [cytosol] + ADP [cytosol]. molybdate transport via ABC system (periplasm) (EC 3.6.3.29), encoded by (ECO111_0773 and ECO111_0774 and ECO111_0775) or (ECO111_3151 and ECO111_3153 and ECO111_3152 and ECO111_4740) or (ECO111_3151 and ECO111_3154 and ECO111_3153 and ECO111_3152).
- Nitrous oxide [periplasm] <=> Nitrous oxide [cytosol]. nitrious oxide transport (diffusion), spontaneous (no gene).
- 3 H+ [periplasm] + 2 Sodium [cytosol] => 3 H+ [cytosol] + 2 Sodium [periplasm]. sodium proton antiporter (H:NA is 1.5) (periplasm), encoded by ECO111_1515.
- 2 H+ [periplasm] + Sodium [cytosol] => 2 H+ [cytosol] + Sodium [periplasm]. sodium proton antiporter (H:NA is 2) (periplasm), encoded by ECO111_0017.
- H+ [periplasm] + Sodium [cytosol] => Sodium [periplasm] + H+ [cytosol]. sodium transport out via proton antiport (cytoplasm to periplasm), encoded by ECO111_0910 or ECO111_1548.
- Ammonium [periplasm] <=> Ammonium [cytosol]. ammonia reversible transport (periplasm), encoded by ECO111_0484 (can also be spontaneous).
- Nitric oxide [periplasm] <=> Nitric oxide [cytosol]. NO transport (diffusion), spontaneous (no gene).
- O2 [periplasm] <=> O2 [cytosol]. o2 transport via diffusion (periplasm), spontaneous (no gene).
- H+ [periplasm] + Phosphate [periplasm] <=> Phosphate [cytosol] + H+ [cytosol]. phosphate reversible transport via symport (periplasm), encoded by pitB or ECO111_4301.
- ATP [cytosol] + Phosphate [periplasm] + H2O [cytosol] => 2 Phosphate [cytosol] + H+ [cytosol] + ADP [cytosol]. phosphate transport via ABC system (uptake, periplasm) (EC 3.6.3.27), encoded by ECO111_4554 and ECO111_4553 and ECO111_4555 and ECO111_4556.
- 2 H+ [periplasm] + Selenate [periplasm] => 2 H+ [cytosol] + Selenate [cytosol]. selenate transport via proton symport (periplasm), encoded by ECO111_3151 and ECO111_3154 and ECO111_3153 and ECO111_3152.
- H+ [periplasm] + selenite [periplasm] => selenite [cytosol] + H+ [cytosol]. selenite transport via proton symport (periplasm), encoded by ECO111_3151 and ECO111_3154 and ECO111_3153 and ECO111_3152.
- 4 Reduced glutathione + selenite + 2 H+ => Oxidized glutathione + Selenodiglutathione + 3 H2O in the cytosol. selenate glutathione reductase, no gene assigned.
- Selenodiglutathione + NADPH + H+ => NADP+ + Reduced glutathione + Glutathiolselenolate in the cytosol. selenate glutathione reductase II, no gene assigned.
- NADPH + Glutathiolselenolate => Reduced glutathione + Selenide + NADP+ in the cytosol. selenate glutathione reductase III, no gene assigned.
- 2 Reduced glutathione + arsenate => Oxidized glutathione + arsenite + H2O in the cytosol. arsenate reductase (EC 1.20.4.1), encoded by ECO111_4312 and ECO111_1341.
- sulfur dioxide [periplasm] <=> sulfur dioxide [cytosol]. SO2 transport via diffusion (periplasm), spontaneous (no gene).
- H+ [periplasm] + Sulfate [periplasm] => H+ [cytosol] + Sulfate [cytosol]. sulfate transport in via proton symport (periplasm to cytoplasm), encoded by ECO111_1535.
- ATP [cytosol] + H2O [cytosol] + Sulfate [periplasm] => Phosphate [cytosol] + H+ [cytosol] + Sulfate [cytosol] + ADP [cytosol]. sulfate transport via ABC system (periplasm) (EC 3.6.3.25), encoded by (ECO111_3151 and ECO111_3154 and ECO111_3153 and ECO111_3152) or (ECO111_0773 and ECO111_0774 and ECO111_0775) or (ECO111_3151 and ECO111_3153 and ECO111_3152 and ECO111_4740).
- ATP [cytosol] + Thiosulfate [periplasm] + H2O [cytosol] => Phosphate [cytosol] + Thiosulfate [cytosol] + H+ [cytosol] + ADP [cytosol]. thiosulfate transport via ABC system (periplasm) (EC 3.6.3.25), encoded by (ECO111_3151 and ECO111_3154 and ECO111_3153 and ECO111_3152) or (ECO111_3151 and ECO111_3153 and ECO111_3152 and ECO111_4740).
- ATP [cytosol] + tungstate [periplasm] + H2O [cytosol] => Phosphate [cytosol] + tungstate [cytosol] + H+ [cytosol] + ADP [cytosol]. tungstate transport via ABC system (periplasm) (EC 3.6.3.55), encoded by ECO111_0773 and ECO111_0774 and ECO111_0775.
- H+ [periplasm] + Enterochelin [periplasm] => H+ [cytosol] + Enterochelin [extracellular space]. Enterobactin secretion, encoded by ECO111_3858.
- Salmochelin-S4 + Fe3+ => Salmochelin-S4-Fe-III in the extracellular space. Salmochelin S4 Fe III binding spontaneous, spontaneous (no gene).
- Salmochelin-S2 + Fe3+ => Salmochelin-S2-Fe-III in the extracellular space. Salmochelin s2 Fe III sequestration, spontaneous (no gene).
- ATP [cytosol] + Salmochelin-S4-Fe-III [periplasm] + H2O [cytosol] => Salmochelin-S4-Fe-III [cytosol] + H+ [cytosol] + Phosphate [cytosol] + ADP [cytosol]. Salmochelin S4 Fe III transport via ABC system periplasm, encoded by ECO111_0622 and ECO111_0618 and ECO111_0620 and ECO111_0619.
- 2 Salmochelin-S4-Fe-III + Reduced FMN => 2 Fe2+ + 2 Salmochelin-S4 + 2 H+ + FMN in the cytosol. Salmochelin S4 Fe III reduction Fe III unloading, encoded by iroD.
- 2 Salmochelin-S4-Fe-III + Reduced riboflavin => 2 Fe2+ + 2 Salmochelin-S4 + 2 H+ + Riboflavin in the cytosol. Salmochelin S4 Fe III reduction Fe III unloading, encoded by iroD.
- 2 Salmochelin-S4-Fe-III + FADH2 => 2 Fe2+ + 2 Salmochelin-S4 + FAD + 2 H+ in the cytosol. Salmochelin S4 Fe III reduction Fe III unloading, encoded by iroD.
- ATP [cytosol] + H2O [cytosol] + Salmochelin-S2-Fe-III [periplasm] => Salmochelin-S2-Fe-III [cytosol] + Phosphate [cytosol] + H+ [cytosol] + ADP [cytosol]. Salmochelin s2 Fe III transport via ABC system periplasm, encoded by ECO111_0622 and ECO111_0618 and ECO111_0620 and ECO111_0619.
- 2 Salmochelin-S2-Fe-III + FADH2 => 2 Salmochelin-S2 + FAD + 2 H+ + 2 Fe2+ in the cytosol. salmochelin s2 Fe III reduction and offloading, encoded by iroD.
- H2O + Salmochelin-S2 => Salmochelin-S1 + Salmochelin-SX in the cytosol. Salmochelin s2 hydrolase, encoded by iroD.
- H2O + Salmochelin-S1 => 2,3-dihydroxybenzoylserine + Salmochelin-SX in the cytosol. Salmochelin s1 hydrolase, encoded by iroD.
- 2 Salmochelin-S2-Fe-III + Reduced FMN => 2 Salmochelin-S2 + 2 Fe2+ + FMN + 2 H+ in the cytosol. salmochelin s2 Fe III reduction and offloading, encoded by iroD.
- 2 Salmochelin-S2-Fe-III + Reduced riboflavin => 2 Salmochelin-S2 + 2 Fe2+ + 2 H+ + Riboflavin in the cytosol. salmochelin s2 Fe III reduction and offloading, encoded by iroD.
- ATP [cytosol] + Cadmium [cytosol] + H2O [cytosol] => Phosphate [cytosol] + Cadmium [periplasm] + H+ [cytosol] + ADP [cytosol]. Cadmium (Cd+2) ABC transporter (periplasm) (EC 3.6.3.3, 3.6.3.46), encoded by ECO111_4277.
- Cadmium [periplasm] => Cadmium [cytosol]. cadmium (+2) transport in via permease (no H+), encoded by ECO111_3863.
- Cadmium [cytosol] + H+ [periplasm] => Cadmium [periplasm] + H+ [cytosol]. cadmium (Cd+2) transport out via proton antiport (periplasm), encoded by ECO111_4738 or ECO111_0762.
- ATP [cytosol] + H2O [cytosol] + Co2+ [cytosol] => Phosphate [cytosol] + H+ [cytosol] + Co2+ [periplasm] + ADP [cytosol]. Cobalt (Co+2) ABC transporter (periplasm), encoded by ECO111_4277.
- Co2+ [periplasm] => Co2+ [cytosol]. cobalt transport in via permease (no H+), encoded by ECO111_3863 or ECO111_4641.
- H+ [periplasm] + Co2+ [cytosol] => H+ [cytosol] + Co2+ [periplasm]. cobalt (Co+2) transport out via proton antiport (periplasm), encoded by ECO111_0762 or ECO111_4738.
- potassium [periplasm] + ATP [cytosol] + H2O [cytosol] => Phosphate [cytosol] + H+ [cytosol] + potassium [cytosol] + ADP [cytosol]. Potassium ABC transporter (periplasm) (EC 3.6.3.10, 3.6.3.12), encoded by ECO111_0716 and ECO111_0715 and ECO111_0714.
- H+ [periplasm] + potassium [cytosol] => potassium [periplasm] + H+ [cytosol]. potassium transport out via proton antiport (periplasm), encoded by ECO111_1548 or ECO111_0910 or kefB or ECO111_0048.
- potassium [periplasm] + H+ [periplasm] => H+ [cytosol] + potassium [cytosol]. potassium transport in via proton symport (periplasm), encoded by (ECO111_1674 and ECO111_4110 and ECO111_4675) or ECO111_1578 or ECO111_4581.
- H+ [periplasm] + Mn2+ [cytosol] => H+ [cytosol] + Mn2+ [periplasm]. manganese (Mn+2) transport out via proton antiport (periplasm), encoded by ECO111_4738 or ECO111_0762.
- Mn2+ [periplasm] => Mn2+ [cytosol]. manganese transport in via permease (no H+), encoded by ECO111_3863.
- ATP [cytosol] + H2O [cytosol] + nickel [cytosol] => Phosphate [cytosol] + nickel [periplasm] + H+ [cytosol] + ADP [cytosol]. Nickle (Ni+2) ABC transporter (periplasm) (EC 3.6.3.24), encoded by ECO111_4277.
- nickel [periplasm] => nickel [cytosol]. nickel (+2) transport in via permease (no H+), encoded by ECO111_4641.
- H+ [periplasm] + nickel [cytosol] => H+ [cytosol] + nickel [periplasm]. nickle (Ni+2) transport out via proton antiport (periplasm), encoded by ECO111_4738 or ECO111_0762.
- ATP [cytosol] + H2O [cytosol] + nickel [periplasm] => H+ [cytosol] + Phosphate [cytosol] + ADP [cytosol] + nickel [cytosol]. nickel transport via ABC system (uptake, periplasm) (EC 3.6.3.24), encoded by (ECO111_4284 and ECO111_4285 and ECO111_4286 and ECO111_4287 and ECO111_4288) or ECO111_5127.
- H+ [periplasm] + Nitrite [periplasm] <=> H+ [cytosol] + Nitrite [cytosol]. nitrite transport in via proton symport, reversible (periplasm), encoded by ECO111_4177 or ECO111_1554.
- Nitrate [periplasm] + Nitrite [cytosol] => Nitrate [cytosol] + Nitrite [periplasm]. nitrate transport in via nitrite antiport (periplasm), encoded by ECO111_1554.
- ATP [cytosol] + Zinc [cytosol] + H2O [cytosol] => Phosphate [cytosol] + Zinc [periplasm] + H+ [cytosol] + ADP [cytosol]. Zinc (Zn+2) ABC transporter, efflux (periplasm) (EC 3.6.3.5), encoded by ECO111_4277.
- Zinc [periplasm] => Zinc [cytosol]. zinc transport in via permease (no H+), encoded by ECO111_3863.
- H+ [periplasm] + Zinc [cytosol] => Zinc [periplasm] + H+ [cytosol]. zinc (Zn+2) transport out via proton antiport (periplasm), encoded by ECO111_4738 or ECO111_0762.
- ATP [cytosol] + Zinc [periplasm] + H2O [cytosol] => Zinc [cytosol] + H+ [cytosol] + Phosphate [cytosol] + ADP [cytosol]. zinc (Zn+2) transport via ABC system (periplasm) (EC 3.6.3.5), encoded by ECO111_2379 and ECO111_2381 and ECO111_2380.

Subsystem: Inorganic Ion Transport and Metabolism